One subsystem of E. coli iJR904 (bioasp/meneco-pp), a genome-scale metabolic model of an organism or community that the file does not name: 25 reactions.
The model file names no subsystems; reactions are grouped by the subsystem or pathway that their identifiers have in BiGG, VMH, KEGG or MetaCyc, so a group may be only a fragment of its pathway.

1. D-Carnitine-CoA Ligase
   ATP C10H12N5O13P3 + CoA + crn-D -> ADP C10H12N5O10P2 + Phosphate + D-carnitinyl-CoA  (cytosol)

2. Cytochrome oxidase bd (ubiquinol-8: 2 protons) (periplasm)
   2 H+ [cytosol] + 0.5 O2 [cytosol] + Ubiquinol-8 [cytosol] -> H2O [cytosol] + 2 H+ [periplasm] + Ubiquinone-8 [cytosol]

3. Formate dehydrogenase (quinone-8) (periplasm)
   2 H+ [cytosol] + Ubiquinone-8 [cytosol] + Formate [periplasm] -> CO2 [periplasm] + H+ [periplasm] + Ubiquinol-8 [cytosol]

4. Hydrogenase (ubiquinone-8: 2 protons) (periplasm)
   2 H+ [cytosol] + Hydrogen [cytosol] + Ubiquinone-8 [cytosol] -> 2 H+ [periplasm] + Ubiquinol-8 [cytosol]

5. NADH dehydrogenase (ubiquinone-8 & 3 protons) (periplasm), EC 1.6.5.3
   4 H+ [cytosol] + NADH [cytosol] + Ubiquinone-8 [cytosol] -> NAD+ [cytosol] + 3 H+ [periplasm] + Ubiquinol-8 [cytosol]

6. NADH dehydrogenase (ubiquinone-8 )
   H+ + NADH + Ubiquinone-8 -> NAD+ + Ubiquinol-8  (cytosol)

7. NAD transhydrogenase, EC 1.6.1.1, 1.6.1.2, 1.6.1.3
   NAD+ + NADPH -> NADP+ + NADH  (cytosol)

8. Quinol monooxygenase (Ubiquinol-8)
   2 O2 + Ubiquinol-8 -> 2 H+ + 2 Superoxide anion + Ubiquinone-8  (cytosol)

9. Succinate dehydrogenase (irreversible)
   Ubiquinone-8 + Succinate -> Fumarate + Ubiquinol-8  (cytosol)

10. NAD(P) transhydrogenase (periplasm), EC 1.6.1.1
   NADH [cytosol] + NADP+ [cytosol] + 2 H+ [periplasm] -> 2 H+ [cytosol] + NADPH [cytosol] + NAD+ [cytosol]

11. Crotonobetainyl-CoA: carnitine CoA transferase, EC 2.8.3.21
   L-Carnitine + Crotonobetainyl-CoA <-> Crotonobetaine + L-Carnitinyl-CoA  (cytosol)

12. Carnityl-CoA dehydratse, EC 4.2.1.149
   L-Carnitinyl-CoA <-> H2O + Crotonobetainyl-CoA  (cytosol)

13. Dimethyl sulfoxide reductase (Menaquinol 8)
   Dimethyl sulfoxide + Menaquinol 8 -> Dimethyl sulfide + Menaquinone 8 + H2O  (cytosol)

14. Formate Dehydrogenase (menaquinone-8) (periplasm)
   2 H+ [cytosol] + Menaquinone 8 [cytosol] + Formate [periplasm] -> Menaquinol 8 [cytosol] + CO2 [periplasm] + H+ [periplasm]

15. Nitrate reductase (Menaquinol-8) (periplasm)
   2 H+ [cytosol] + Menaquinol 8 [cytosol] + Nitrate [cytosol] -> Nitrite [cytosol] + Menaquinone 8 [cytosol] + H2O [cytosol] + 2 H+ [periplasm]

16. Glycerol-3-phosphate dehydrogenase (menaquinone-8)
   Glycerol 3-phosphate + Menaquinone 8 -> Menaquinol 8 + Dihydroxyacetone phosphate  (cytosol)

17. Quinol monooxygenase (menaquinol 8)
   Menaquinol 8 + 2 O2 -> 2 H+ + Menaquinone 8 + 2 Superoxide anion  (cytosol)

18. Hydrogenase (menaquinone8: 2 protons) (periplasm)
   2 H+ [cytosol] + Hydrogen [cytosol] + Menaquinone 8 [cytosol] -> Menaquinol 8 [cytosol] + 2 H+ [periplasm]

19. Trimethylamine N-oxide reductase (menaquinol 8)
   H+ + Menaquinol 8 + Trimethylamine N-oxide -> Menaquinone 8 + H2O + Trimethylamine  (cytosol)

20. NADH dehydrogenase (menaquinone-8 & 0 protons)
   H+ + Menaquinone 8 + NADH -> Menaquinol 8 + NAD+  (cytosol)

21. Trimethylamine N-oxide reductase (menaquinol 8) (periplasm)
   Menaquinol 8 [cytosol] + H+ [periplasm] + Trimethylamine N-oxide [periplasm] -> Menaquinone 8 [cytosol] + Trimethylamine [periplasm] + H2O [periplasm]

22. Dimethyl sulfoxide reductase (Demethylmenaquinol 8)
   2-Demethylmenaquinol 8 + Dimethyl sulfoxide -> Dimethyl sulfide + H2O + 2-Demethylmenaquinone 8  (cytosol)

23. Glycerol-3-phosphate dehydrogenase (demethylmenaquinone-8), EC 1.1.99.5
   2-Demethylmenaquinone 8 + Glycerol 3-phosphate -> 2-Demethylmenaquinol 8 + Dihydroxyacetone phosphate  (cytosol)

24. Trimethylamine N-oxide reductase (demethylmenaquinol 8)
   2-Demethylmenaquinol 8 + H+ + Trimethylamine N-oxide -> H2O + Trimethylamine + 2-Demethylmenaquinone 8  (cytosol)

25. NADPH Quinone Reductase (2-Demethylmenaquinone-8)
   2-Demethylmenaquinone 8 + H+ + NADPH -> 2-Demethylmenaquinol 8 + NADP+  (cytosol)

Subsystem: Oxidative Phosphorylation